Model Exported from COBRA Toolbox (emilpaulitz/PCM): MetaCyc:2-carboxy-1,4-naphthoquinol biosynthesis
Organism: an organism or community that the file does not name
11 reactions and 2 genes.

- 2 H+, proton + Chorismate → Isochorismate in the chloroplast. chorismate hydroxymutase, encoded by ATTsu_0_1G27480.
- Isochorismate → 2 H+, proton + Chorismate in the chloroplast. chorismate hydroxymutase (reversible), encoded by ATTsu_0_1G27480.
- 2 H+, proton + Chorismate → Isochorismate in the chloroplast. chorismate hydroxymutase, encoded by ATTsu_0_1G67190.
- Isochorismate → 2 H+, proton + Chorismate in the chloroplast. chorismate hydroxymutase (reversible), encoded by ATTsu_0_1G67190.
- Adenosine 5-triphosphate + 3 H+, proton + 2-Succinylbenzoate + Coenzyme A → Adenosine 5-monophosphate + Diphosphate, Pyrophosphate + 2-Succinylbenzoyl-CoA in the chloroplast. O-succinylbenzoate:CoA ligase (AMP-forming), no gene assigned. Imported from aragem model, gpr from Uniprot
- 2-Succinylbenzoyl-CoA → H2O, water + 1,4-Dihydroxy-2-naphthoyl-CoA in the chloroplast. 4-(2-carboxyphenyl)-4-oxobutanoyl-CoA dehydratase (cyclizing), no gene assigned. Evidence and GPR from Uniprot or BRENDA
- H2O, water + 1,4-Dihydroxy-2-naphthoyl-CoA → 4 H+, proton + 1,4-Dihydroxy-2-naphthoate + Coenzyme A in the chloroplast. 1,4-dihydroxy-2-naphthoyl-CoA hydrolase, no gene assigned.
- 4 H+, proton + 1,4-Dihydroxy-2-naphthoate + Coenzyme A → H2O, water + 1,4-Dihydroxy-2-naphthoyl-CoA in the chloroplast. 1,4-dihydroxy-2-naphthoyl-CoA hydrolase (reversible), no gene assigned.
- alpha-Ketoglutarate, 2-Oxoglutarate + 2 H+, proton + Isochorismate → 2-Succinyl-5-enolpyruvyl-6-hydroxy-3-cyclohexene-1-carboxylate + CO2, carbon dioxide in the chloroplast. 2-succinyl-5-enolpyruvyl-6-hydroxy-3-cyclohexene-1-carboxylate synthase, no gene assigned. Imported from aragem model, gpr from Uniprot
- 2-Succinyl-5-enolpyruvyl-6-hydroxy-3-cyclohexene-1-carboxylate → Pyruvate + H+, proton + (1R,6R)-6-Hydroxy-2-succinylcyclohexa-2,4-diene-1-carboxylate in the chloroplast. 2-succinyl-6-hydroxy-2,4-cyclohexadiene-1-carboxylate synthase, no gene assigned. Imported from aragem model, gpr from Uniprot
- (1R,6R)-6-Hydroxy-2-succinylcyclohexa-2,4-diene-1-carboxylate → H2O, water + 2-Succinylbenzoate in the chloroplast. (1R,6R)-6-hydroxy-2-succinylcyclohexa-2,4-diene-1-carboxylate hydrolyase (2-succinylbenzoate-forming), no gene assigned. Imported from aragem model, gpr from Uniprot